EMBL GEMs Anaerococcus prevotii ACS 065 V Col13: Reactions with no subsystem
Organism: Anaerococcus prevotii ACS 065 V Col13
11 reactions and 8 genes.

reaction | equation | compartment | EC | gene rule | PMID
3 hydroxyacyl CoA dehydratase  3 hydroxydodecanoyl CoA | (S)-3-Hydroxydodecanoyl-CoA ⇌ H2O + Trans Dodec 2 enoyl CoA | cytosol | - | - | -
Glutathione peroxidase | Oxidized glutathione + 2 H2O ⇌ 2 Reduced glutathione + Hydrogen peroxide | extracellular space | - | WP_004834777.1 | -
3 hydroxyacyl CoA dehydrogenase  acetoacetyl CoA | Acetoacetyl-CoA + H+ + NADH ⇌ NAD+ + S 3 Hydroxybutyryl CoA | cytosol | - | WP_004834057.1 | -
3 hydroxyacyl CoA dehydratase  3 hydroxybutanoyl CoA | S 3 Hydroxybutyryl CoA ⇌ Crotonoyl-CoA + H2O | cytosol | - | - | -
IMP cyclohydrolase | 5-Formamido-1-(5-phospho-D-ribosyl)imidazole-4-carboxamide → H2O + IMP | cytosol | 3.5.4.10 | WP_004834526.1 | -
NADH oxidase | H+ + NADH + O2 → Hydrogen peroxide + NAD+ | cytosol | 1.6.3.3 | WP_004835714.1 and WP_004835733.1 | -
Phosphoglycerate kinase | 3-Phospho-D-glyceroyl phosphate + ADP ⇌ 3-Phospho-D-glycerate + ATP | cytosol | - | WP_004834248.1 | -
SCYSSL | 2 Reduced glutathione + S-Sulfo-L-cysteine ⇌ L-Cysteine + Oxidized glutathione + H+ + Sulfite | cytosol | - | - | -
Biomass reaction | 0.000215957 10-Formyltetrahydrofolate + 0.497466 L-Alanine + 0.000215957 S-Adenosyl-L-methionine + 0.286451 L-Arginine + 0.233442 L-Asparagine + 0.233442 L-Aspartate + 52.4155 ATP + 0.00504062 Calcium + 0.00504062 Chloride + 0.000557809 CoA + 9.68419e-05 Co2+ + 0.129292 CTP + 0.000686609 Cu2+ + 0.0886878 L-Cysteine + 0.0253397 DATP + 0.0261638 DCTP + 0.0261638 DGTP + 0.0253397 DTTP + 0.000215957 FAD + 0.00650293 Fe2+ + 0.00756142 Fe3+ + 0.254849 L-Glutamine + 0.254849 L-Glutamate + 0.59329 Glycine + 0.208303 GTP + 47.0666 H2O + 0.0917461 L-Histidine + 0.281354 L-Isoleucine + 0.189029 Potassium + 0.436303 L-Leucine + 0.332324 L-Lysine + 0.148832 L-Methionine + 0.00840103 Magnesium + 0.000215957 5,10-Methylenetetrahydrofolate + 0.000669178 Mn2+ + 9.68419e-05 Menaquinol 8 + 0.00177318 NAD+ + 0.000432883 NADP+ + 0.179414 L-Phenylalanine + 0.214074 L-Proline + 0.000215957 Pyridoxal 5'-phosphate + 0.000215957 Riboflavin + 0.208977 L-Serine + 0.004201 Sulfate + 0.000215957 5,6,7,8-Tetrahydrofolate + 0.000215957 Thiamine diphosphate + 0.245675 L-Threonine + 0.0550478 L-Tryptophan + 0.133541 L-Tyrosine + 0.0968419 Undecaprenyl-diphospho-N-acetylmuramoyl-(N-acetylglucosamine)-L-ala-D-glu-meso-2,6-diaminopimeloyl-D-ala-D-ala + 0.139553 UTP + 0.409798 L-Valine + 0.000330231 Zinc → 52.2462 ADP + 52.2462 H+ + 52.242 Phosphate + 0.749462 Diphosphate | cytosol | - | - | -
Ferredoxin : nadp reductase | H+ + NADH + 2 NADP+ + Ferredoxin (reduced form 4:2) → NAD+ + 2 NADPH + Ferredoxin (oxidized form 4:2) | cytosol | - | WP_004833761.1 | -
Pyruvate synthase | CoA + Pyruvate + Ferredoxin (oxidized form 4:2) ⇌ Acetyl-CoA + CO2 + H+ + Ferredoxin (reduced form 4:2) | cytosol | - | WP_004834161.1 | -

Genes: WP_004833761.1, WP_004834777.1, WP_004834057.1, WP_004834526.1, WP_004835714.1, WP_004835733.1, WP_004834248.1, WP_004834161.1